One subsystem of KBase model GCF_001610975.1, a genome-scale metabolic model of Sphingopyxis terrae subsp. terrae NBRC 15098: 3 reactions and 2 genes.
The model file names no subsystems; reactions are grouped by the subsystem or pathway that their identifiers have in BiGG, VMH, KEGG or MetaCyc, so a group may be only a fragment of its pathway.

1. H2Ot5
   H2O [cytosol] => H2O [extracellular space]

2. GLUt2
   L-Glutamate [extracellular space] + H+ [extracellular space] <=> L-Glutamate [cytosol] + H+ [cytosol]
   Genes: AOA14_RS12355

3. L-lysine transport out via proton antiport reversible
   L-Lysine [cytosol] + H+ [extracellular space] <=> L-Lysine [extracellular space] + H+ [cytosol]
   Genes: AOA14_RS17135

Subsystem: Transport, Vacuolar